AGORA2 Acinetobacter baumannii AB 2008 15 69: Folate metabolism
Organism: Acinetobacter baumannii AB 2008 15 69
24 reactions and 23 genes.

- chorismate + L-glutamine -> 4-amino-4-deoxychorismate + L-glutamate in the cytosol. 4-amino-4-deoxychorismate synthase (EC 2.6.1.85), encoded by 1221258.3.3114_21.peg or 1221258.3.3827_22.peg. MetaNetX MNXR30623.
- 4-amino-4-deoxychorismate -> 4-Aminobenzoate + H+ + Pyruvate in the cytosol. 4-aminobenzoate synthase (EC 4.1.3.38), encoded by 1221258.3.759.peg. MetaNetX MNXR467.
- 2-Amino-4-hydroxy-6-hydroxymethyl-7,8-dihydropteridine + 4-Aminobenzoate -> Dihydropteroate + H2O in the cytosol. dihydropteroate synthase (EC 2.5.1.15), encoded by B754_RS0104420. MetaNetX MNXR1587.
- ATP + Dihydropteroate + L-glutamate -> ADP + 7,8-Dihydrofolate + H+ + phosphate in the cytosol. dihydrofolate synthase (EC 6.3.2.12), encoded by 1221258.3.1947_11_19.peg. MetaNetX MNXR32670.
- 7,8-Dihydrofolate + NADP+ <-> Folate + NADPH in the cytosol. dihydrofolate reductase (EC 1.5.1.3), encoded by B754_RS0102060 or B754_RS0117200. MetaNetX MNXR2269.
- 7,8-Dihydrofolate + H+ + NADPH <-> NADP+ + 5,6,7,8-Tetrahydrofolate in the cytosol. Dihydrofolate Reductase (EC 1.5.1.3), encoded by 1221258.3.3360_12.peg or 1221258.3.3509_12.peg or 1221258.3.410_12.peg. Rhea 15012; KEGG R00939; MetaNetX MNXR97401.
- ATP + L-glutamate + 5,6,7,8-Tetrahydrofolate -> ADP + H+ + phosphate + Tetrahydrofolyl-[Glu](2) in the cytosol. TetrahydrofolateL-glutamate gamma-ligase (ADP-forming) (EC 6.3.2.17), encoded by 1221258.3.1947_11_19.peg. MetaNetX MNXR82872.
- 2-Amino-4-hydroxy-6-hydroxymethyl-7,8-dihydropteridine diphosphate + 4-Aminobenzoate -> Dihydropteroate + Diphosphate in the cytosol. dihydropteroate synthase (EC 2.5.1.15), encoded by 1221258.3.879.peg. MetaNetX MNXR69004.
- 10-Formyltetrahydrofolate + ATP + 4 L-glutamate -> 10-formyltetrahydrofolate-[Glu](5) + ADP + 3 H2O + H+ + phosphate in the cytosol. Folylpolyglutamate Synthetase (10Fthf) (EC 6.3.2.17), encoded by B754_RS0109855 and B754_RS0109855. MetaNetX MNXR81305.
- 7,8-dihydroneopterin 3-triphosphate(4-) + 3 H2O -> Dihydroneopterin + 2 H+ + 3 phosphate in the cytosol. alkaline phosphatase (Dihydroneopterin) (EC 3.1.3.1), encoded by B754_RS0109550 or B754_RS0102095. MetaNetX MNXR603.
- Dihydroneopterin -> 2-Amino-4-hydroxy-6-hydroxymethyl-7,8-dihydropteridine + glycolaldehyde in the cytosol. dihydroneopterin aldolase (EC 4.1.2.25), encoded by 1221258.3.1299_7.peg. MetaNetX MNXR1567.
- 2-Amino-4-hydroxy-6-hydroxymethyl-7,8-dihydropteridine + ATP -> 2-Amino-4-hydroxy-6-hydroxymethyl-7,8-dihydropteridine diphosphate + AMP + H+ in the cytosol. 2-amino-4-hydroxy-6-hydroxymethyldihydropteridine diphosphokinase (EC 2.7.6.3), encoded by 1221258.3.1300.peg or 1221258.3.79.peg. MetaNetX MNXR55638.
- meso-2,6-Diaminoheptanedioate + H2O + NADP+ <-> H+ + L-2-Amino-6-oxopimelate + NADPH + Ammonium in the cytosol. Meso-diaminopimelate D-dehydrogenase (EC 1.4.1.16), encoded by 1221258.3.828.peg. MetaNetX MNXR93769.
- 7,8-dihydroneopterin 3-triphosphate(4-) + H2O -> Dihydroneopterin monophosphate + H+ + Diphosphate in the cytosol. Dihydroneopterin triphosphate pyrophosphatase (EC 3.6.1.-), no gene assigned. MetaNetX MNXR1717.
- Dihydroneopterin monophosphate + H2O -> Dihydroneopterin + phosphate in the cytosol. Dihydroneopterin monophosphate dephosphorylase (EC 3.6.1.-), no gene assigned. MetaNetX MNXR1716.
- 5-formyltetrahydrofolate(2-) + ATP -> ADP + 5,10-Methenyltetrahydrofolate + phosphate in the cytosol. 5-Formethyltetrahydrofolate Cyclo-Ligase (EC 6.3.3.2), encoded by B754_RS0105125. Rhea 10491; KEGG R02301; MetaNetX MNXR99668.
- H2O + 5,10-Methenyltetrahydrofolate <-> 10-Formyltetrahydrofolate + H+ in the cytosol. Methenyltetrahydrofolate Cyclohydrolase (EC 3.5.4.9), encoded by B754_RS0104385 and B754_RS0104385. Rhea 23703; KEGG R01655; MetaNetX MNXR101748.
- 10-Formyltetrahydrofolate + H2O -> Formate + H+ + 5,6,7,8-Tetrahydrofolate in the cytosol. formyltetrahydrofolate deformylase (EC 3.5.1.10), encoded by B754_RS0102030. MetaNetX MNXR2317.
- 5,10-Methylenetetrahydrofolate + NADP+ <-> 5,10-Methenyltetrahydrofolate + NADPH in the cytosol. Methylenetetrahydrofolate Dehydrogenase (NADP) (EC 1.5.1.5), encoded by B754_RS0104385 and B754_RS0104385. Rhea 22815; KEGG R01220; MetaNetX MNXR101749.
- 5-Methyltetrahydrofolate + NADP+ <-> 2 H+ + 5,10-Methylenetetrahydrofolate + NADPH in the cytosol. methylenetetrahydrofolate reductase NADPH2 (EC 1.5.1.20), encoded by B754_RS0116805. MetaNetX MNXR3645.
- GTP + H2O -> Formamidopyrimidine nucleoside triphosphate in the cytosol. GTP 7, 8-8, 9-Dihydrolase (EC 3.5.4.16), encoded by B754_RS0116025. MetaNetX MNXR2834.
- Formamidopyrimidine nucleoside triphosphate + H2O -> 2,5-Diaminopyrimidine nucleoside triphosphate + Formate + H+ in the cytosol. Formamidopyrimidine Nucleoside Triphosphate 7, 8-8, 9-Dihydrolase (EC 3.5.4.16), encoded by B754_RS0116025. MetaNetX MNXR85297.
- 2,5-Diaminopyrimidine nucleoside triphosphate -> 2,5-Diamino-6-(5-triphosphoryl-3,4-trihydroxy-2-oxopentyl)- amino-4-oxopyrimidine in the cytosol. GTP 7, 8-8, 9-Dihydrolase (EC 3.5.4.16), encoded by B754_RS0116025. MetaNetX MNXR74388.
- 7,8-dihydroneopterin 3-triphosphate(4-) + H2O -> 2,5-Diamino-6-(5-triphosphoryl-3,4-trihydroxy-2-oxopentyl)- amino-4-oxopyrimidine in the cytosol. 2-Amino-4-Hydroxy-6- (Erythro-1, 2, 3-Trihydroxypropyl) Dihydropteridine Triphosphate 7, 8-8, 9-Dihydrolase (EC 3.5.4.16), encoded by B754_RS0116025. MetaNetX MNXR74304.